Folate Biosynthesis in Ehrlichia ruminantium str. Gardel
Subsystem of Ehrlichia_ruminantium_str._Gardel_SEED_model (yw595/SEED), a genome-scale metabolic model of Ehrlichia ruminantium str. Gardel. It holds 10 reactions and 8 genes.

1. 5,10-methylenetetrahydrofolate:NADP+ oxidoreductase (rxn00907), EC 1.5.1.5
   NADP + 5-10-Methylenetetrahydrofolate <=> NADPH + 5-10-Methenyltetrahydrofolate  (cytosol)
   Genes: peg.627

2. 2-Amino-4-hydroxy-6-(D-erythro-1,2,3-trihydroxypropyl)-7,8- (rxn02504), EC 4.1.2.25
   Dihydroneopterin <=> Glycolaldehyde + 6-hydroxymethyl dihydropterin  (cytosol)
   Genes: peg.750

3. 2-Amino-4-hydroxy-6-hydroxymethyl-7,8-dihydropteridine:4- (rxn02200), EC 2.5.1.15
   ABEE + 6-hydroxymethyl dihydropterin <=> H2O + Dihydropteroate  (cytosol)
   Genes: peg.537 and peg.538

4. 7,8-dihydropteroate:L-glutamate ligase (ADP-forming) (rxn01603), EC 6.3.2.17
   ATP + L-Glutamate + Dihydropteroate => ADP + Phosphate + H+ + Dihydrofolate  (cytosol)
   Genes: peg.631

5. 5,6,7,8-Tetrahydrofolate:NADP+ oxidoreductase (rxn00686), EC 1.5.1.3
   NADP + Tetrahydrofolate <=> NADPH + H+ + Dihydrofolate  (cytosol)
   Genes: peg.211

6. Dihydrofolate:NADP+ oxidoreductase (rxn01602), EC 1.5.1.3
   NADP + Dihydrofolate <=> NADPH + H+ + Folate  (cytosol)
   Genes: peg.211

7. ATP:2-amino-4-hydroxy-6-hydroxymethyl-7,8-dihydropteridine (rxn02503), EC 2.7.6.3
   ATP + 6-hydroxymethyl dihydropterin <=> AMP + 2-Amino-4-hydroxy-6-hydroxymethyl-7-8-dihydropteridinediphosphate  (cytosol)
   Genes: peg.582

8. 2-Amino-4-hydroxy-6-hydroxymethyl-7,8-dihydropteridine- (rxn02201), EC 2.5.1.15
   ABEE + 2-Amino-4-hydroxy-6-hydroxymethyl-7-8-dihydropteridinediphosphate => PPi + Dihydropteroate  (cytosol)
   Genes: peg.537 and peg.538

9. 5,10-Methylenetetrahydrofolate:glycine hydroxymethyltransferase (rxn00692), EC 2.1.2.1
   H2O + Glycine + 5-10-Methylenetetrahydrofolate <=> L-Serine + Tetrahydrofolate  (cytosol)
   Genes: peg.659

10. Tetrahydrofolate:L-glutamate gamma-ligase (ADP-forming) (rxn00689), EC 6.3.2.17
   ATP + L-Glutamate + Tetrahydrofolate => ADP + Phosphate + H+ + THF-L-glutamate  (cytosol)
   Genes: peg.631